One subsystem of AGORA2 Lachnospiraceae bacterium 9 1 43BFAA, a genome-scale metabolic model of Lachnospiraceae bacterium 9 1 43BFAA, version 2.01: 7 reactions and 8 genes.
Reactions are grouped by the subsystem they have in other AGORA2 strains.

reaction | equation | compartment | EC | gene rule | PMID
DCMP Deaminase | dCMP + Water + proton ⇌ dUMP + Ammonium | cytoplasm | 3.5.4.12 | HMPREF0987_RS03515 | -
Deoxycytidine Deaminase | Deoxycytidine + Water + proton → Deoxyuridine + Ammonium | cytoplasm | 3.5.4.5 | HMPREF0987_RS04915 | -
DUTP Diphosphatase | dUTP + Water → dUMP + proton + Diphosphate | cytoplasm | 3.6.1.-, 3.6.1.23, 3.6.1.9 | HMPREF0987_RS11510 or HMPREF0987_RS09380 or HMPREF0987_RS05155 | -
P1,P4-Bis(5-nucleosyl)-tetraphosphate nucleotidohydrolase | Water + P1,P4-Bis(5-uridyl) tetraphosphate; UppppU ⇌ 2 proton + UMP + UTP | cytoplasm | 3.6.1.17 | HMPREF0987_RS10855 or HMPREF0987_RS10985 | -
Cytidine Deaminase | Cytidine + Water + proton → Ammonium + Uridine | cytoplasm | 3.5.4.5 | HMPREF0987_RS04915 | -
Pyrimidine-Nucleoside Phosphorylase (Uracil) | hydrogenphosphate + Uridine ⇌ alpha-D-Ribose 1-phosphate + uracil | cytoplasm | 2.4.2.2, 2.4.2.3 | HMPREF0987_RS04940 | -
pyrimidine nucleoside phosphorylase cytosine | cytosine + alpha-D-Ribose 1-phosphate ⇌ Cytidine + hydrogenphosphate | cytoplasm | 2.4.2.2 | HMPREF0987_RS04940 | -

Subsystem: Pyrimidine catabolism